Pathway: Mycolic acid biosynthesis - Amycolatopsis mediterranei RB
KEGG pathway amz00074
Organism: Amycolatopsis mediterranei RB (Prokaryotes > Bacteria > Actinomycetota > Amycolatopsis)
The steps and any description are KEGG's general ones. This genome's genes are matched to them by orthology.
Class: Metabolism > Lipid metabolism

Reactions:
* Acetyl-CoA => Malonyl-CoA. ATP + Acetyl-CoA + HCO3- <=> ADP + Orthophosphate + Malonyl-CoA (R00742, EC 6.4.1.2). Catalysed by acetyl-CoA/propionyl-CoA/long-chain acyl-CoA carboxylase, biotin carboxylase, biotin carboxyl carrier protein: B737_0932.
* Malonyl-CoA + Acyl-carrier protein => Malonyl-[acyl-carrier protein]. Malonyl-CoA + Acyl-carrier protein <=> CoA + Malonyl-[acyl-carrier protein] (R01626, EC 2.3.1.39). Catalysed by [acyl-carrier-protein] S-malonyltransferase: fabD (B737_2086).
* Long-chain trans-2-enoyl-[acyl-carrier protein] => Long-chain acyl-[acyl-carrier protein]. Long-chain acyl-[acyl-carrier protein] + NAD+ <=> Long-chain trans-2-enoyl-[acyl-carrier protein] + NADH + H+ (R13261, EC 1.3.1.118). Catalysed by meromycolic acid enoyl-[acyl-carrier protein] reductase: B737_4881.
* Very-long-chain trans-2-enoyl-[acyl-carrier protein] => Very-long-chain acyl-[acyl-carrier protein]. Very-long-chain acyl-[acyl-carrier protein] + NAD+ <=> Very-long-chain trans-2-enoyl-[acyl-carrier protein] + NADH + H+ (R13265, EC 1.3.1.118). Catalysed by meromycolic acid enoyl-[acyl-carrier protein] reductase: B737_4881.
* Ultra-long-chain mono-unsaturated trans-2-enoyl-[acyl-carrier protein] => Ultra-long-chain mono-unsaturated acyl-[acyl-carrier protein]. Ultra-long-chain mono-unsaturated acyl-[acyl-carrier protein] + NAD+ <=> Ultra-long-chain mono-unsaturated trans-2-enoyl-[acyl-carrier protein] + NADH + H+ (R13269, EC 1.3.1.118). Catalysed by meromycolic acid enoyl-[acyl-carrier protein] reductase: B737_4881.
* Ultra-long-chain di-unsaturated trans-2-enoyl-[acyl-carrier protein] => Ultra-long-chain di-unsaturated acyl-[acyl-carrier protein]. Ultra-long-chain di-unsaturated acyl-[acyl-carrier protein] + NAD+ <=> Ultra-long-chain di-unsaturated trans-2-enoyl-[acyl-carrier protein] + NADH + H+ (R13273, EC 1.3.1.118). Catalysed by meromycolic acid enoyl-[acyl-carrier protein] reductase: B737_4881.
* Very-long-chain acyl-CoA => Very-long-chain alpha-carboxyacyl-CoA. ATP + Very-long-chain acyl-CoA + HCO3- <=> ADP + Orthophosphate + Very-long-chain alpha-carboxyacyl-CoA (R13256, EC 6.4.1.-). Catalysed by acetyl-CoA/propionyl-CoA/long-chain acyl-CoA carboxylase, biotin carboxylase, biotin carboxyl carrier protein: B737_0932; propionyl-CoA/long-chain acyl-CoA carboxylase carboxyl transferase subunit: B737_0944; acyl-CoA carboxylase epsilon subunit: B737_0942.
* Trehalose monomycolate => Trehalose dimycolate. 2 Trehalose monomycolate <=> alpha,alpha-Trehalose + Trehalose dimycolate (R13277, EC 2.3.1.122). Catalysed by diacylglycerol O-acyltransferase / trehalose O-mycolyltransferase / mycolyltransferase Ag85: B737_4430.
* Trehalose monomycolate => mAGP. Trehalose monomycolate + AGP <=> alpha,alpha-Trehalose + mAGP (R13278, EC 2.3.1.-). Catalysed by diacylglycerol O-acyltransferase / trehalose O-mycolyltransferase / mycolyltransferase Ag85: B737_4430.
* Trehalose monomycolate + D-Glucose => Glucose monomycolate. Trehalose monomycolate + D-Glucose <=> alpha,alpha-Trehalose + Glucose monomycolate (R13280, EC 2.3.1.-). Catalysed by diacylglycerol O-acyltransferase / trehalose O-mycolyltransferase / mycolyltransferase Ag85: B737_4430.
* Apo-[acyl-carrier protein] => Acyl-carrier protein. CoA + Apo-[acyl-carrier protein] <=> Adenosine 3',5'-bisphosphate + Acyl-carrier protein (R01625, EC 2.7.8.7). Catalysed by holo-[acyl-carrier protein] synthase: acpS (B737_3583).

Other genes on the map:
* acpP (B737_2084): acyl carrier protein [K02078]
* acpP (B737_3587): acyl carrier protein [K02078]
* acpP (B737_3458): acyl carrier protein [K02078]
* acpP (B737_3959): acyl carrier protein [K02078]
* B737_3982: acyl carrier protein [K02078]
* acpP (B737_3997): acyl carrier protein [K02078]
* B737_4132: acyl carrier protein [K02078]
* acpP (B737_4551): acyl carrier protein [K02078]
* B737_4069: fatty acid desaturase [K03921; EC 1.14.19.2, 1.14.19.11, 1.14.19.26]
* B737_4427: type I polyketide synthase [K12437]
